One subsystem of filtered-Reactions.tbl (DriesClose/Validation-PaRMMoSaHN), a genome-scale metabolic model of an organism or community that the file does not name: 6 reactions and 7 genes.

reaction | equation | compartment | EC | gene rule | PMID
3alpha-Hydroxy-5beta-cholanate:NAD+ oxidoreductase | NAD + Lithocholate ⇌ H+ + NADH + 3-Oxo-5beta-cholanate | cytosol | 1.1.1.52 | EGBHEG_12445 or EGBHEG_18890 or EGBHEG_23375 | -
BAI3OXO-OXRED-RXN | NAD + 3-dehydrocholoyl-CoA → H+ + NADH + 3-dehydro-delta4-choloyl-CoA | cytosol | 1.3.1.115 | EGBHEG_00910 or EGBHEG_04930 or EGBHEG_12350 | -
3-oxocholoyl-CoA 4-desaturase | NAD + 3-dehydrochenodeoxycholoyl-CoA ⇌ H+ + NADH + 7alpha-hydroxy-3-oxochol-4-en-24-oyl-CoA | cytosol | 1.3.1.115 | EGBHEG_00910 or EGBHEG_04930 or EGBHEG_12350 | -
rxn43871_c0 | H+ + NADH + 12-alpha-hydroxy-3 oxochol-4-enoate → NAD + (5beta,12alpha)-12-hydroxy-3-oxocholan-24-oate | cytosol | 1.3.1.114 | EGBHEG_11755 | -
3alpha-hydroxycholanate dehydrogenase (NAD+) utilizing DCA | NAD + Deoxycholate ⇌ H+ + NADH + (5beta,12alpha)-12-hydroxy-3-oxocholan-24-oate | cytosol | - | EGBHEG_12445 or EGBHEG_18890 or EGBHEG_23375 | -
3-dehydro-bile acid Δ4,6-reductase | H+ + NADH + 3-oxochol-4-en-24-oate-c0 → NAD + 3-Oxo-5beta-cholanate | cytosol | 1.3.1.114 | EGBHEG_11755 | -

Genes: EGBHEG_12445, EGBHEG_18890, EGBHEG_23375, EGBHEG_00910, EGBHEG_04930, EGBHEG_12350, EGBHEG_11755

Subsystem: bile acid 7alpha-dehydroxylation